One subsystem of KBase model GCF_001412595.1, a genome-scale metabolic model of Massilia sp. WG5: 12 reactions and 19 genes.
The model file names no subsystems; reactions are grouped by the subsystem or pathway that their identifiers have in BiGG, VMH, KEGG or MetaCyc, so a group may be only a fragment of its pathway.

1. phosphate:oxaloacetate carboxy-lyase (adding phosphate;phosphoenolpyruvate-forming), EC 4.1.1.31
   Phosphate + Oxaloacetate + H+ ⇌ H2O + CO2 + Phosphoenolpyruvate  (cytosol)
   Genes: AM586_RS10070

2. (S)-lactaldehyde:NAD+ oxidoreductase, EC 1.2.1.-, 1.2.1.21, 1.2.1.22
   H2O + NAD + L-Lactaldehyde ⇌ NADH + 2 H+ + L-Lactate  (cytosol)
   Genes: AM586_RS03205

3. (S)-Lactate:ferricytochrome-c 2-oxidoreductase, EC 1.1.2.3
   2 Cytochrome c3+ + L-Lactate ⇌ Pyruvate + 2 H+ + 2 Cytochrome c2+  (cytosol)
   Genes: AM586_RS21600 and AM586_RS10230 and AM586_RS16315

4. Pyruvate:oxygen 2-oxidoreductase (phosphorylating), EC 1.2.3.3
   O2 + Phosphate + Pyruvate + H+ → CO2 + H2O2 + Acetylphosphate  (cytosol)
   Genes: AM586_RS10250

5. (R)-Lactate:ferricytochrome-c 2-oxidoreductase, EC 1.1.2.4
   2 Cytochrome c3+ + D-Lactate ⇌ Pyruvate + 2 H+ + 2 Cytochrome c2+  (cytosol)
   Genes: AM586_RS14010

6. ATP:pyruvate,water phosphotransferase, EC 2.7.9.2
   H2O + ATP + Pyruvate → Phosphate + AMP + Phosphoenolpyruvate + 3 H+  (cytosol)
   Genes: AM586_RS13925 and AM586_RS17005 and AM586_RS10645

7. (R)-Lactate:NAD+ oxidoreductase, EC 1.1.1.28
   NAD + D-Lactate ⇌ NADH + Pyruvate + H+  (cytosol)
   Genes: AM586_RS14010

8. Acetyl-CoA:formate C-acetyltransferase, EC 2.3.1.54
   Acetyl-CoA + Formate ⇌ CoA + Pyruvate  (cytosol)
   Genes: AM586_RS08745 or AM586_RS08750

9. (R)-S-Lactoylglutathione hydrolase, EC 3.1.2.6
   H2O + (R)-S-Lactoylglutathione → GSH + H+ + D-Lactate  (cytosol)
   Genes: AM586_RS15425 and AM586_RS13850

10. (R)-S-Lactoylglutathione methylglyoxal-lyase (isomerizing), EC 4.4.1.5
   (R)-S-Lactoylglutathione ⇌ GSH + 2-Oxopropanal  (cytosol)
   Genes: AM586_RS25735 and AM586_RS06415

11. acetyl-CoA:glyoxylate C-acetyltransferase (thioester-hydrolysing, carboxymethyl-forming), EC 2.3.3.9, 4.1.3.2
   H2O + Acetyl-CoA + Glyoxalate → CoA + H+ + L-Malate  (cytosol)
   Genes: AM586_RS13840

12. (S)-Malate:NADP+ oxidoreductase(oxaloacetate-decarboxylating), EC 1.1.1.40
   NADP + L-Malate → NADPH + CO2 + Pyruvate  (cytosol)
   Genes: AM586_RS25180 and AM586_RS16270

Subsystem: Pyruvate metabolism